Fructose and mannose metabolism in Gardnerella vaginalis
Subsystem of 2702.518 (emmamglass/bacterialvaginosis_interactions), a genome-scale metabolic model of Gardnerella vaginalis. It holds 7 reactions and 7 genes.
The model file names no subsystems; reactions are grouped by the subsystem or pathway that their identifiers have in BiGG, VMH, KEGG or MetaCyc, so a group may be only a fragment of its pathway.
Gene identifiers with a prefix, such as gvg:HMPREF0421_20056, appear to be sequence matches in KEGG and can belong to other species.

1. D-Fructose 1-phosphate D-glyceraldehyde-3-phosphate-lyase (rxn38459_c), EC 4.1.2.13
   D-fructose-1-phosphate <-> D-Glyceraldehyde + Glycerone-phosphate  (cytosol)
   Genes: gvg:HMPREF0421_20056

2. L-Fuculose-1-Phosphate Lactaldehyde-Lyase (rxn31851_c), EC 4.1.2.17
   L-Fuculose1-phosphate <-> Glycerone-phosphate + L-Lactaldehyde  (cytosol)
   Genes: rpne:NCTC8284_00979

3. ATP:D-fructose 6-phosphotransferase (rxn32658_c), EC 2.7.1.1, 2.7.1.4
   ATP + D-Fructose <-> ADP + H+ + 6-O-phosphonato-beta-D-fructofuranose  (cytosol)
   Genes: gvh:HMPREF9231_0350

4. Mannose-1-Phosphate Guanylyltransferase (rxn33633_c), EC 2.7.7.13
   D-Mannose1-phosphate + GTP -> GDP-mannose + PPi  (cytosol)
   Genes: ful:C4N20_04100

5. L-fucose:NAD+ 1-oxidoreductase (rxn14044_c), EC 1.1.1.122
   L-Fucose + NAD <-> L-Fucono-1,5-lactone + NADH + H+  (cytosol)
   Genes: gvg:HMPREF0421_20694

6. L-Fuconate hydro-lyase (rxn02617_c), EC 4.2.1.68
   L-Fuconate -> 2-Dehydro-3-deoxy-L-fuconate + H2O  (cytosol)
   Genes: gvg:HMPREF0421_20695

7. D-Mannose 6-phosphate 1,6-phosphomutase (rxn32754_c), EC 5.4.2.8
   D-Mannose1-phosphate <-> D-mannose-6-phosphate  (cytosol)
   Genes: hea:HL652_03140